Pathway: Nucleotide metabolism - Bifidobacterium dentium Bd1
KEGG pathway bde01232
Organism: Bifidobacterium dentium Bd1 (Prokaryotes > Bacteria > Actinomycetota > Bifidobacterium)
The steps and any description are KEGG's general ones. This genome's genes are matched to them by orthology.
Class: Pathway map

## Guanine ribonucleotide biosynthesis, IMP => GDP,GTP (module M00050, partly present)
Step 1: IMP => Xanthosine 5'-phosphate. IMP + NAD+ + H2O <=> Xanthosine 5'-phosphate + NADH + H+ (R01130, EC 1.1.1.205). Catalysed by IMP dehydrogenase: guaB (BDP_0621), guaC (BDP_1206).
Step 2: Xanthosine 5'-phosphate => GMP. ATP + Xanthosine 5'-phosphate + Ammonia <=> AMP + Diphosphate + GMP (R01230, EC 6.3.5.2). Catalysed by GMP synthase (glutamine-hydrolysing): BDP_0316, guaA (BDP_1005). Alternatively: ATP + Xanthosine 5'-phosphate + L-Glutamine + H2O <=> AMP + Diphosphate + GMP + L-Glutamate (R01231, EC 6.3.5.2). Catalysed by GMP synthase (glutamine-hydrolysing): BDP_0316, guaA.
Step 3: GMP <=> GDP. ATP + GMP <=> ADP + GDP (R00332, EC 2.7.4.8). Catalysed by guanylate kinase: gmk (BDP_0741).
Step 4: GDP <=> GTP. Reaction R00330. No gene is listed for this step.

## Adenine ribonucleotide degradation, AMP => Urate (module M00958, partly present)
Step 1: AMP => IMP. Reaction R00181. No gene is listed for this step.
Step 2: IMP => Inosine. IMP + H2O <=> Inosine + Orthophosphate (R01126, EC 3.1.3.5). Catalysed by 5'-nucleotidase: BDP_1244, BDP_1739.
Step 3: From the substrate of step 1: AMP => Adenosine. AMP + H2O <=> Adenosine + Orthophosphate (R00183, EC 3.1.3.5). Catalysed by 5'-nucleotidase: BDP_1244, BDP_1739.
Step 4: Adenosine => Inosine. Adenosine + H2O <=> Inosine + Ammonia (R01560, EC 3.5.4.4). Catalysed by purine-nucleoside/S-methyl-5'-thioadenosine phosphorylase / adenosine deaminase: BDP_0376.
Step 5: Inosine <=> Hypoxanthine. Inosine + Orthophosphate <=> Hypoxanthine + alpha-D-Ribose 1-phosphate (R01863, EC 2.4.2.1). Catalysed by purine-nucleoside/S-methyl-5'-thioadenosine phosphorylase / adenosine deaminase: BDP_0376.
Step 6: Hypoxanthine => Xanthine. Reaction R01768 or R01769. No gene is listed for this step.
Step 7: Xanthine => Urate. Reaction R02103 or R02107. No gene is listed for this step.

## Adenine ribonucleotide biosynthesis, IMP => ADP,ATP (module M00049, partly present)
Step 1: IMP => N6-(1,2-Dicarboxyethyl)-AMP. GTP + IMP + L-Aspartate <=> GDP + Orthophosphate + N6-(1,2-Dicarboxyethyl)-AMP (R01135, EC 6.3.4.4). Catalysed by adenylosuccinate synthase: BDP_0089.
Step 2: N6-(1,2-Dicarboxyethyl)-AMP => AMP. N6-(1,2-Dicarboxyethyl)-AMP <=> Fumarate + AMP (R01083, EC 4.3.2.2). Catalysed by adenylosuccinate lyase: purB (BDP_0760).
Step 3: AMP <=> ADP. ATP + AMP <=> 2 ADP (R00127, EC 2.7.4.3). Catalysed by adenylate kinase: adk (BDP_0452).
Step 4: ADP <=> ATP. Reaction R00331. No gene is listed for this step.

## Pyrimidine ribonucleotide biosynthesis, UMP => UDP/UTP,CDP/CTP (module M00052, partly present)
Step 1: UMP <=> UDP. ATP + UMP <=> ADP + UDP (R00158, EC 2.7.4.22). Catalysed by uridylate kinase: pyrH (BDP_1199).
Step 2: UDP <=> UTP. Reaction R00156. No gene is listed for this step.
Step 3: UTP => CTP. ATP + UTP + Ammonia <=> ADP + Orthophosphate + CTP (R00571, EC 6.3.4.2). Catalysed by CTP synthase: pyrG (BDP_1030). Alternatively: ATP + UTP + L-Glutamine + H2O <=> ADP + Orthophosphate + CTP + L-Glutamate (R00573, EC 6.3.4.2). Catalysed by CTP synthase: pyrG.
Step 4: CTP <=> CDP. Reaction R00570. No gene is listed for this step.

## Pyrimidine deoxyribonucleotide biosynthesis, UDP => dTTP (module M00938, partly present)
Step 1: UDP <=> dUDP. Reaction R02018. No gene is listed for this step.
Step 2: dUDP <=> dUTP. Reaction R02331. No gene is listed for this step.
Step 3: dUTP => dUMP. dUTP + H2O <=> dUMP + Diphosphate (R02100, EC 3.6.1.23). Catalysed by dUTP diphosphatase: dut (BDP_1399).
Step 4: dUMP => dTMP. dUMP + 5,10-Methylenetetrahydrofolate <=> Dihydrofolate + dTMP (R02101, EC 2.1.1.45). Catalysed by thymidylate synthase: thyA (BDP_0527).
Step 5: dTMP => dTDP. ATP + dTMP <=> ADP + dTDP (R02094, EC 2.7.4.9). Catalysed by dTMP kinase: tmk (BDP_0250).
Step 6: dTDP <=> dTTP. Reaction R02093. No gene is listed for this step.

## Guanine ribonucleotide degradation, GMP => Urate (module M00959, partly present)
Step 1: GMP => Guanosine. GMP + H2O <=> Guanosine + Orthophosphate (R01227, EC 3.1.3.5). Catalysed by 5'-nucleotidase: BDP_1244, BDP_1739.
Step 2: Guanosine <=> Guanine. Guanosine + Orthophosphate <=> Guanine + alpha-D-Ribose 1-phosphate (R02147, EC 2.4.2.1). Catalysed by purine-nucleoside/S-methyl-5'-thioadenosine phosphorylase / adenosine deaminase: BDP_0376.
Step 3: Guanine => Xanthine. Reaction R01676. No gene is listed for this step.
Step 4: Xanthine => Urate. Reaction R02103 or R02107. No gene is listed for this step.

## Further reactions
* Adenine <=> AMP. AMP + Diphosphate <=> Adenine + 5-Phospho-alpha-D-ribose 1-diphosphate (R00190, EC 2.4.2.7). Catalysed by adenine phosphoribosyltransferase: BDP_1173.
* Adenine => Hypoxanthine. Adenine + H2O <=> Hypoxanthine + Ammonia (R01244, EC 3.5.4.2). Catalysed by adenine deaminase: BDP_1358.
* Hypoxanthine => IMP. IMP + Diphosphate <=> Hypoxanthine + 5-Phospho-alpha-D-ribose 1-diphosphate (R01132, EC 2.4.2.8). Catalysed by hypoxanthine phosphoribosyltransferase: hprT (BDP_0548).
* dGTP => Deoxyguanosine. dGTP + H2O <=> Deoxyguanosine + Triphosphate (R01856, EC 3.1.5.1). Catalysed by dGTPase: dgt (BDP_0679).
* dGMP => Deoxyguanosine. dGMP + H2O <=> Deoxyguanosine + Orthophosphate (R01968, EC 3.1.3.5). Catalysed by 5'-nucleotidase: BDP_1244, BDP_1739.
* Guanine => GMP. GMP + Diphosphate <=> Guanine + 5-Phospho-alpha-D-ribose 1-diphosphate (R01229, EC 2.4.2.22, 2.4.2.8). Catalysed by hypoxanthine phosphoribosyltransferase: hprT; xanthine phosphoribosyltransferase: BDP_1011.
* dGMP <=> dGDP. ATP + dGMP <=> ADP + dGDP (R02090, EC 2.7.4.8). Catalysed by guanylate kinase: gmk.
* Uracil => UMP. UMP + Diphosphate <=> Uracil + 5-Phospho-alpha-D-ribose 1-diphosphate (R00966, EC 2.4.2.9). Catalysed by uracil phosphoribosyltransferase: BDP_0202.
* UMP => Uridine. UMP + H2O <=> Uridine + Orthophosphate (R00963, EC 3.1.3.5). Catalysed by 5'-nucleotidase: BDP_1244, BDP_1739.
* Uridine => Uracil. Uridine + H2O <=> Uracil + D-Ribose (R01080, EC 3.2.2.8). Catalysed by ribosylpyrimidine nucleosidase: iunH (BDP_1920).
* CMP => Cytidine. CMP + H2O <=> Cytidine + Orthophosphate (R00511, EC 3.1.3.5). Catalysed by 5'-nucleotidase: BDP_1244, BDP_1739.
* Cytidine => Cytosine. Cytidine + H2O <=> Cytosine + D-Ribose (R02137, EC 3.2.2.8). Catalysed by ribosylpyrimidine nucleosidase: iunH.
* dUMP => dUDP. ATP + dUMP <=> ADP + dUDP (R02098, EC 2.7.4.9). Catalysed by dTMP kinase: tmk.
* dUMP => Deoxyuridine. dUMP + H2O <=> Deoxyuridine + Orthophosphate (R02102, EC 3.1.3.5). Catalysed by 5'-nucleotidase: BDP_1244, BDP_1739.
* dCMP => Deoxycytidine. dCMP + H2O <=> Deoxycytidine + Orthophosphate (R01664, EC 3.1.3.5). Catalysed by 5'-nucleotidase: BDP_1244, BDP_1739.
* dCTP => dUTP. dCTP + H2O <=> dUTP + Ammonia (R02325, EC 3.5.4.13). Catalysed by dCTP deaminase: dcd (BDP_2233).
* dTMP => Thymidine. dTMP + H2O <=> Thymidine + Orthophosphate (R01569, EC 3.1.3.5). Catalysed by 5'-nucleotidase: BDP_1244, BDP_1739.
* dTTP => dTMP. dTTP + H2O <=> dTMP + Diphosphate (R11323, EC 3.6.1.-). Catalysed by nucleoside triphosphate pyrophosphatase: BDP_1927.
* Adenosine <=> Adenine. Adenosine + Orthophosphate <=> Adenine + alpha-D-Ribose 1-phosphate (R01561, EC 2.4.2.1). Catalysed by purine-nucleoside/S-methyl-5'-thioadenosine phosphorylase / adenosine deaminase: BDP_0376.
* Xanthine => Xanthosine 5'-phosphate. Xanthosine 5'-phosphate + Diphosphate <=> Xanthine + 5-Phospho-alpha-D-ribose 1-diphosphate (R02142, EC 2.4.2.22, 2.4.2.8). Catalysed by hypoxanthine phosphoribosyltransferase: hprT; xanthine phosphoribosyltransferase: BDP_1011.
* Xanthosine 5'-phosphate => Xanthosine. Xanthosine 5'-phosphate + H2O <=> Xanthosine + Orthophosphate (R02719, EC 3.1.3.5). Catalysed by 5'-nucleotidase: BDP_1244, BDP_1739.
* ATP => dATP. ATP + Formate <=> dATP + CO2 + H2O (R11634, EC 1.1.98.6). Catalysed by ribonucleoside-triphosphate reductase (formate): nrdD (BDP_1694).
* GTP => dGTP. GTP + Formate <=> dGTP + CO2 + H2O (R11633, EC 1.1.98.6). Catalysed by ribonucleoside-triphosphate reductase (formate): nrdD.
* UTP => UMP. UTP + H2O <=> UMP + Diphosphate (R00662, EC 3.6.1.-). Catalysed by nucleoside triphosphate pyrophosphatase: BDP_1927.
* UTP => dUTP. UTP + Formate <=> dUTP + CO2 + H2O (R11635, EC 1.1.98.6). Catalysed by ribonucleoside-triphosphate reductase (formate): nrdD.
* CTP => CMP. CTP + H2O <=> CMP + Diphosphate (R00515, EC 3.6.1.-). Catalysed by nucleoside triphosphate pyrophosphatase: BDP_1927.
* CTP => dCTP. CTP + Formate <=> dCTP + CO2 + H2O (R11636, EC 1.1.98.6). Catalysed by ribonucleoside-triphosphate reductase (formate): nrdD.
* XTP => Xanthosine 5'-phosphate. XTP + H2O <=> Xanthosine 5'-phosphate + Diphosphate (R02720, EC 3.6.1.66). Catalysed by XTP/dITP diphosphohydrolase: BDP_0331.
* dITP => 2'-Deoxyinosine 5'-phosphate. dITP + H2O <=> 2'-Deoxyinosine 5'-phosphate + Diphosphate (R03531, EC 3.6.1.66). Catalysed by XTP/dITP diphosphohydrolase: BDP_0331.
* 2'-Deoxyinosine 5'-phosphate => Deoxyinosine. 2'-Deoxyinosine 5'-phosphate + H2O <=> Deoxyinosine + Orthophosphate (R12958, EC 3.1.3.5). Catalysed by 5'-nucleotidase: BDP_1244, BDP_1739.
* dAMP <=> dADP. ATP + dAMP <=> ADP + dADP (R01547, EC 2.7.4.3). Catalysed by adenylate kinase: adk.
* dAMP => Deoxyadenosine. dAMP + H2O <=> Deoxyadenosine + Orthophosphate (R02088, EC 3.1.3.5). Catalysed by 5'-nucleotidase: BDP_1244, BDP_1739.
